Pathway: Limonene and pinene degradation - Treponema pallidum subsp. pertenue Gauthier
KEGG pathway tpg00903
Organism: Treponema pallidum subsp. pertenue Gauthier (Prokaryotes > Bacteria > Spirochaetota > Treponema)
Projected from a reference pathway through KEGG orthologs, so not all of it need apply to this organism.
Class: Metabolism > Metabolism of terpenoids and polyketides

Reactions
- (3S,6R)-6-Isopropenyl-3-methyl-2-oxo-oxepanone => (5R)-6-Hydroxy-5-isopropenyl-2-methylhexanoate. (3S,6R)-6-Isopropenyl-3-methyl-2-oxo-oxepanone + H2O <=> (5R)-6-Hydroxy-5-isopropenyl-2-methylhexanoate (R06391, EC 3.1.1.83). Catalysed by epsilon-lactone hydrolase: TPEGAU_0935.
- (4R,7R)-4-Isopropenyl-7-methyl-2-oxo-oxepanone => (3R)-6-Hydroxy-3-isopropenyl-heptanoate. (4R,7R)-4-Isopropenyl-7-methyl-2-oxo-oxepanone + H2O <=> (3R)-6-Hydroxy-3-isopropenyl-heptanoate (R06390, EC 3.1.1.83). Catalysed by epsilon-lactone hydrolase: TPEGAU_0935.
- (3S,6S)-6-Isopropenyl-3-methyl-2-oxo-oxepanone => (5S)-6-Hydroxy-5-isopropenyl-2-methylhexanoate. (3S,6S)-6-Isopropenyl-3-methyl-2-oxo-oxepanone + H2O <=> (5S)-6-Hydroxy-5-isopropenyl-2-methylhexanoate (R06393, EC 3.1.1.83). Catalysed by epsilon-lactone hydrolase: TPEGAU_0935.
- (4S,7R)-4-Isopropenyl-7-methyl-2-oxo-oxepanone => (3S)-6-Hydroxy-3-isopropenyl-heptanoate. (4S,7R)-4-Isopropenyl-7-methyl-2-oxo-oxepanone + H2O <=> (3S)-6-Hydroxy-3-isopropenyl-heptanoate (R06392, EC 3.1.1.83). Catalysed by epsilon-lactone hydrolase: TPEGAU_0935.
